Unassigned in an organism or community that the file does not name
Subsystem of workspaceTestingODEs (franciscozorrilla/Chalmers-iGEM2018), a genome-scale metabolic model of an organism or community that the file does not name. It holds 7 reactions.

1. catalase (CAT), EC 1.11.1.21, 1.11.1.6
   2 Hydrogen peroxide -> 2 H2O + O2  (c_bth)

2. DsbD reductase (DSBDR)
   fused thiol:disulfide interchange protein (oxidized) + Reduced thioredoxin -> fused thiol:disulfide interchange protein (reduced) + Oxidized thioredoxin  (c_bth)

3. flavodoxin reductase (NADPH) (FLDR), EC 1.19.1.1, 1.19.1.
   flavodoxin (oxidized) + Nicotinamide adenine dinucleotide phosphate - reduced -> flavodoxin (reduced) + Nicotinamide adenine dinucleotide phosphate  (c_bth)

4. Phosphonate hydrogenase (periplasm) (PPTHpp)
   H2O + Phosphonate -> H2 + Phosphate  (p)

5. superoxide dismutase (SPODM), EC 1.15.1.1
   2 Superoxide anion -> Hydrogen peroxide + O2  (c_bth)

6. hydrogen peroxide reductase (thioredoxin) (THIORDXi), EC 1.11.1.15, 1.11.1.16
   Hydrogen peroxide + Reduced thioredoxin -> 2 H2O + Oxidized thioredoxin  (c_bth)

7. HCO3 equilibration reaction (HCO3E), EC 4.2.1.1
   Bicarbonate <-> CO2 + H2O  (c_bth)